One subsystem of gimme_rna_output (diCenzo-GC/Tn-Core), a genome-scale metabolic model of an organism or community that the file does not name: 10 reactions and 16 genes.
The model file names no subsystems; reactions are grouped by the subsystem or pathway that their identifiers have in BiGG, VMH, KEGG or MetaCyc, so a group may be only a fragment of its pathway.

1. 5-Amino-2-oxopentanoate:2-oxoglutarate aminotransferase, EC 2.6.1.9
   2-Oxoglutarate + L-histidinol-phosphate <-> L-Glutamate + imidazole acetol-phosphate  (cytosol)
   Genes: smc03885 and (smc02393 or smc00710 or sma0387)
   Note: PROTEIN_ASSOCIATION:(hisC2 and (smc02393 or hisC1 or hisC3));KEGG_RID:R03243;PROTEIN_CLASS:2.6.1.9

2. 1-(5-Phospho-D-ribosyl)-ATP:pyrophosphate phosphoribosyl-transferase, EC 2.4.2.17
   ATP + PRPP -> PPi + Phosphoribosyl-ATP  (cytosol)
   Genes: smc00917 and smc00918
   Note: PROTEIN_ASSOCIATION:(hisG and hisZ);KEGG_RID:R01071;PROTEIN_CLASS:2.4.2.17

3. Phosphoribosyl-ATP pyrophosphohydrolase, EC 3.6.1.31
   H2O + Phosphoribosyl-ATP -> PPi + Phosphoribosyl-AMP  (cytosol)
   Genes: smc02568 and smc01004
   Note: PROTEIN_ASSOCIATION:(hisE and hisI);KEGG_RID:R04035;PROTEIN_CLASS:3.6.1.31

4. 1-(5-phospho-D-ribosyl)-AMP 1,6-hydrolase, EC 3.5.4.19
   H2O + Phosphoribosyl-AMP <-> phosphoribosylformiminoaicar-phosphate  (cytosol)
   Genes: smc02568 and smc01004
   Note: PROTEIN_ASSOCIATION:(hisE and hisI);KEGG_RID:R04037;PROTEIN_CLASS:3.5.4.19

5. N-(5'-Phospho-D-ribosylformimino)-5-amino-1-, EC 5.3.1.16
   phosphoribosylformiminoaicar-phosphate <-> phosphoribulosylformimino-AICAR-phosphate  (cytosol)
   Genes: smc02570
   Note: PROTEIN_ASSOCIATION:hisA;KEGG_RID:R04640;PROTEIN_CLASS:5.3.1.16

6. Imidazole-glycerol-3-phosphate synthase, EC 2.4.2.-, 4.1.3.-, 4.3.2.10
   L-Glutamine + phosphoribulosylformimino-AICAR-phosphate -> H+ + L-Glutamate + AICAR + D-erythro-imidazol-glycerol-phosphate  (cytosol)
   Genes: smc02569 and smc02572
   Note: PROTEIN_ASSOCIATION:(hisF and hisH);KEGG_RID:R04558

7. D-erythro-1-(Imidazol-4-yl)glycerol 3-phosphate hydro-lyase, EC 4.2.1.19
   D-erythro-imidazol-glycerol-phosphate -> H2O + imidazole acetol-phosphate  (cytosol)
   Genes: smc02574
   Note: PROTEIN_ASSOCIATION:hisB;KEGG_RID:R03457;PROTEIN_CLASS:4.2.1.19

8. L-Histidinol-phosphate phosphohydrolase, EC 3.1.3.15
   H2O + L-histidinol-phosphate -> H+ + Phosphate + L-Histidinol  (cytosol)
   Genes: sma0483 or smc04042
   Note: PROTEIN_ASSOCIATION:(Sma0483 or Smc04042);KEGG_RID:R03013;PROTEIN_CLASS:3.1.3.15

9. L-Histidinol:NAD+ oxidoreductase, EC 1.1.1.23
   NAD + L-Histidinol <-> H+ + NADH + L-Histidinal  (cytosol)
   Genes: sma0398 or smc02307
   Note: PROTEIN_ASSOCIATION:(hisD2 or hisD);KEGG_RID:R03012;PROTEIN_CLASS:1.1.1.23

10. L-Histidinal:NAD+ oxidoreductase, EC 1.1.1.23
   H2O + NAD + L-Histidinal -> 2 H+ + NADH + L-Histidine  (cytosol)
   Genes: sma0398 or smc02307
   Note: PROTEIN_ASSOCIATION:(hisD2 or hisD);KEGG_RID:R01163;PROTEIN_CLASS:1.1.1.23

Subsystem: Histidine metabolism